NAD Metabolism in an organism or community that the file does not name
Subsystem of NT5014 (franciscozorrilla/melanie_screen_GEMs), a genome-scale metabolic model of an organism or community that the file does not name. It holds 6 reactions and 6 genes.
The model file names no subsystems; reactions are grouped by the subsystem or pathway that their identifiers have in BiGG, VMH, KEGG or MetaCyc, so a group may be only a fragment of its pathway.

1. Nicotinate-mononucleotide adenylyltransferase (NADS2), EC 6.3.5.1
   ATP + Deamino-NAD+ + L-Glutamine + H2O -> AMP + L-Glutamate + H+ + NAD+ + Diphosphate  (cytosol)
   Genes: NZ_DS499579_1_53 or NZ_DS499581_1_178

2. Nicotinamide ribonucleotide phosphohydrolase (NMNHYD), EC 3.1.3.5
   H2O + NMN -> Phosphate + N Ribosylnicotinamide C11H15N2O5  (cytosol)
   Genes: NZ_DS499579_1_497 or NZ_DS499581_1_58

3. Purine nucleoside phosphorylase (PNP), EC 2.4.2.1
   Phosphate + N Ribosylnicotinamide C11H15N2O5 <-> H+ + Nicotinamide + Alpha-D-Ribose 1-phosphate  (cytosol)
   Genes: NZ_DS499577_1_411 or NZ_DS499577_1_8

4. Nucleotide phosphatase (NP1), EC 2.4.2.1
   H+ + Nicotinate + Alpha-D-Ribose 1-phosphate -> Phosphate + Nicotinate D-ribonucleoside  (cytosol)
   Genes: NZ_DS499577_1_8

5. Nicotinate D-ribonucleotide synthase (ATP) (NICRNS), EC 2.7.1.173
   ATP + Nicotinate D-ribonucleoside -> ADP + H+ + Nicotinate D-ribonucleotide  (cytosol)

6. 5'-nucleotidase (NT5C), EC 3.1.3.5
   H2O + Nicotinate D-ribonucleotide -> Phosphate + Nicotinate D-ribonucleoside  (cytosol)
   Genes: NZ_DS499579_1_497 or NZ_DS499581_1_58